One subsystem of Path2Models BMID000000140867, a genome-scale metabolic model of Gluconobacter oxydans (strain 621H): 7 reactions and 8 genes.
The model assigns no subsystems; reactions are grouped by the KEGG pathway of their KEGG reaction, so a group may be only a fragment of its pathway. Arrows are two-way because the pipeline did not curate directions.

1. D-Ribulose-5-phosphate 3-epimerase, EC 5.1.3.1
   D-xylulose 5-phosphate(2-) ⇌ D-ribulose 5-phosphate(2-)  (intracellular)
   Genes: GOX1352 or MetaCyc_GHB3_1350_MONOMER

2. ATP:D-ribulose 5-phosphotransferase, EC 2.7.1.16, 2.7.1.47
   H(+) + D-ribulose 5-phosphate(2-) + ADP ⇌ ATP + D-Ribulose  (intracellular)
   Genes: GOX2186

3. ATP:3-dehydro-L-gulonate 6-phosphotransferase, EC 2.7.1.53
   H(+) + 3-dehydro-L-gulonate 6-phosphate + ADP ⇌ ATP + 3-dehydro-L-gulonate  (intracellular)
   Genes: GOX2214

4. ATP:L-xylulose 5-phosphotransferase, EC 2.7.1.53
   H(+) + L-xylulose 5-phosphate(2-) + ADP ⇌ ATP + L-Xylulose  (intracellular)
   Genes: GOX2214

5. UDP-glucose:NAD+ 6-oxidoreductase, EC 1.1.1.22
   H2O + UDP-D-glucose(2-) + 2 NAD(+) ⇌ 3 H(+) + 2 NADH(2-) + UDP-alpha-D-glucuronate(3-)  (intracellular)
   Genes: GOX0924 or MetaCyc_GHB3_922_MONOMER

6. 2,5-dioxopentanoate:NADP+ 5-oxidoreductase, EC 1.2.1.-, 1.2.1.26, 1.2.1.3
   H2O + NADP(+) + 2,5-dioxopentanoate ⇌ 2 H(+) + 2-oxoglutarate + NADPH  (intracellular)
   Genes: GOX2110

7. UTP:alpha-D-glucose-1-phosphate uridylyltransferase, EC 2.7.7.9
   H(+) + diphosphate(3-) + UDP-D-glucose(2-) ⇌ H(+) + UTP (3-) + alpha-D-glucose 1-phosphate(2-)  (intracellular)
   Genes: MetaCyc_GHB3_44_MONOMER

Subsystem: Pentose and glucuronate interconversions